AGORA2 Bacteroides uniformis CL03T12C37: Thiamine metabolism
Organism: Bacteroides uniformis CL03T12C37
12 reactions and 21 genes.

reaction | equation | compartment | EC | gene rule | PMID
AHMMPS: 4-amino-5-hydroxymethyl-2-methylpyrimidine synthetase | 5-amino-1-(5-phospho-D-ribosyl)imidazole + H2O -> 4-Amino-5-hydroxymethyl-2-methylpyrimidine + glycolaldehyde + 0.5 O2 + phosphate | cytosol | - | HMPREF1073_RS06425 | -
HMPK1: hydroxymethylpyrimidine kinase (ATP) | 4-Amino-5-hydroxymethyl-2-methylpyrimidine + ATP -> 4-Amino-2-methyl-5-phosphomethylpyrimidine + ADP + H+ | cytosol | 2.7.1.49 | HMPREF1073_RS06445 or WP_034522624.1 | -
PMPK: phosphomethylpyrimidine kinase | 4-Amino-2-methyl-5-phosphomethylpyrimidine + ATP -> 2-Methyl-4-amino-5-hydroxymethylpyrimidine diphosphate + ADP | cytosol | 2.7.4.7 | 997890.3.1332_18.peg | -
TMPPP: thiamine-phosphate diphosphorylase | 2-Methyl-4-amino-5-hydroxymethylpyrimidine diphosphate + 4-Methyl-5-(2-phosphoethyl)-thiazole + H+ -> Diphosphate + Thiamin monophosphate | cytosol | 2.5.1.3 | HMPREF1073_RS06415 | -
TMPK: thiamine-phosphate kinase | ATP + Thiamin monophosphate -> ADP + Thiamine diphosphate | cytosol | 2.7.4.16 | HMPREF1073_RS20085 | -
TMPPP_1: Thiamine-phosphate diphosphorylase | 2-Methyl-4-amino-5-hydroxymethylpyrimidine diphosphate + 4-Methyl-5-[2-(phosphonooxy)ethyl]-1,3-thiazole-2-carboxylate + 2 H+ <-> CO2 + Diphosphate + Thiamin monophosphate | cytosol | - | 997890.3.1326_5.peg or 997890.3.1331_5.peg | -
AMPMS2: 4-amino-2-methyl-5-phosphomethylpyrimidine synthetase | 5-amino-1-(5-phospho-D-ribosyl)imidazole + H2O + NAD+ -> 4-Amino-2-methyl-5-phosphomethylpyrimidine + 2 Formate + 3 H+ + NADH | cytosol | - | - | -
AMPMS3: 4-amino-2-methyl-5-phosphomethylpyrimidine synthetase | 5-amino-1-(5-phospho-D-ribosyl)imidazole + S-Adenosyl-L-methionine -> 4-Amino-2-methyl-5-phosphomethylpyrimidine + carbon monoxide + 5-Deoxyadenosine + Formate + 2 H+ + L-methionine | cytosol | - | 997890.3.1328_16.peg | -
DXYTST: Thiazole synthase | 1-deoxy-D-xylulose 5-phosphate + Iminoglycine + Thiocarboxy-[ThiS protein] <-> 2-[(2R,5Z)-2-Carboxy-4-methylthiazol-5(2H)-ylidene]ethyl phosphate + 2 H2O + H+ + [ThiS protein] | cytosol | - | 997890.3.1327.peg | -
THZPSN: thiazole phosphate synthesis | ATP + L-cysteine + 1-deoxy-D-xylulose 5-phosphate + L-tyrosine -> 4-Hydroxy-benzyl alcohol + 4-Methyl-5-(2-phosphoethyl)-thiazole + L-alanine + AMP + CO2 + H2O + H+ + Diphosphate | cytosol | - | unknown gene and HMPREF1073_RS06435 and QWU49_RS05930 [WP_008661986.1] and HMPREF1073_RS06420 and HMPREF1073_RS06410 and unknown gene | -
TMDPK: Thiamin Pyrophosphokinase (Ec 2.7.6.2) | ATP + Thiamin -> AMP + H+ + Thiamine diphosphate | cytosol | 2.7.6.2 | HMPREF1073_RS18240 | -
TMN: thiaminase | H2O + Thiamin -> 4-Amino-5-hydroxymethyl-2-methylpyrimidine + 4-Methyl-5-(2-hydroxyethyl)-thiazole + H+ | cytosol | 3.5.99.2 | QWU49_RS18660 [WP_005833056.1] or HMPREF1073_RS10985 or HMPREF1073_RS19205 or WP_005835260.1 or WP_005826674.1 or HMPREF1073_RS01540 | -